Vancomycin resistance - Mycobacterium marinum E11
KEGG pathway mmae01502
Organism: Mycobacterium marinum E11 (Prokaryotes > Bacteria > Actinomycetota > Mycobacterium)
Genes are placed on KEGG's reference pathway by orthology. The organism may not use every step.
Only part of this genome's gene assignments is listed here.
Class: Human Diseases > Drug resistance: antimicrobial

Vancomycin (VCM) is a glycopeptide antibiotic agent that inhibits the synthesis of peptidolgycan in the production of bacterial cell walls. It is active in most Gram-positive bacteria and acts by binding to the D-Ala-D-Ala C-terminus of pentapeptide, thus blocking the addition of subunits to the peptidoglycan backbone. The resistance to VCM was first described among enterococci in the late 1980s in Europe. Subsequently, vancomycin-resistant enteococci (VRE) have been observed in many countries. The genes encoding resistance are carried on plasmids that can tranfer themselves from cell to cell and on tranponsons that can jump from plamids to the chromosome. Up to now, at least six resistance operon types are characterized, namely VanA, VanB, VanC, VanD, VanE and VanG. The VanA and VanB operons are detected on plasmids or in the chromosome, whereas the rest are found in the chromosome. In addition, Streptomyces, which is non-pathogenic, non-glycopeptide-producing actinomycete, also shows high-level resistance to VCM. In Streptomyces, novel genes (vanK and vanJ) are characterized with no counterparts found in the resistance clusters of pathogenic bacteria. The expression of vancomycin resistance pathway is induced by the VanS-VanR two component system, and D-Ala-D-Lac or D-Ala-D-Ser dipsipeptides are formed in place of D-Ala-D-Ala dipeptide. Thus, VCM cannot bind to pentadepsipeptide[D-Lac] or pentadepsipeptide[D-Ser]. The D-Ala-D-Lac variation shows high levels of resistance to VCM, especially in VanA type, wheras the D-Ala-D-Ser variation shows low levels of resistance. The modified pepidoglycan can interact with cross-linking enzymes (PBPs), thus cell wall is successfully formed.

[Genes]
- murX (MMARE11_30960): phospho-N-acetylmuramoyl-pentappeptidetransferaseMurX [K01000; EC 2.7.8.13]
- alr (MMARE11_10770): alanine racemase [K01775; EC 5.1.1.1]
- ddlA (MMARE11_16520): d-alanine--D-alanine ligase DdlA [K01921; EC 6.3.2.4]
- murF (MMARE11_30970): UDP-N-acetylmuramoylalanyl-D-glutamyl-2,6-diaminopimelate-D-alanyl-D-alanyl ligase MurF [K01929; EC 6.3.2.10]
- murG (MMARE11_30930): UDP-N-acetylglucosamine-N-acetylmuramyl-(pentapeptide) pyrophosphoryl-undecaprenol-N-acetylglucosamine transferase MurG [K02563; EC 2.4.1.227]
- lpqR (MMARE11_46300): zinc D-Ala-D-Ala dipeptidase [K08641; EC 3.4.13.22]
